# Folate transport and metabolism - Sulfitobacter sp. TCYB15
KEGG pathway suly04981
Organism: Sulfitobacter sp. TCYB15 (Prokaryotes > Bacteria > Alphaproteobacteria > Sulfitobacter)
Projected from a reference pathway through KEGG orthologs, so not all of it need apply to this organism.
Only part of this genome's gene assignments is listed here.
Class: Organismal Systems > Digestive system

Genes
  glyA (ABM428_12675): glycine hydroxymethyltransferase [K00600; EC 2.1.2.1]
